Thiamine metabolism in Escherichia coli KTE141
Subsystem of AGORA2 Escherichia coli KTE141, a genome-scale metabolic model of Escherichia coli KTE141, version 2.01. It holds 15 reactions and 22 genes.

- 5-amino-1-(5-phospho-D-ribosyl)imidazole + Water => 4-Amino-5-hydroxymethyl-2-methylpyrimidine + glycolaldehyde + 0.5 O2 + hydrogenphosphate in the cytosol. 4-amino-5-hydroxymethyl-2-methylpyrimidine synthetase, encoded by A1YS_RS00520.
- 4-Amino-5-hydroxymethyl-2-methylpyrimidine + ATP => 4-Amino-2-methyl-5-phosphomethylpyrimidine + ADP + proton in the cytosol. hydroxymethylpyrimidine kinase (ATP) (EC 2.7.1.49), encoded by A1YS_RS09990.
- 4-Amino-2-methyl-5-phosphomethylpyrimidine + ATP => 2-Methyl-4-amino-5-hydroxymethylpyrimidine diphosphate + ADP in the cytosol. phosphomethylpyrimidine kinase (EC 2.7.4.7), encoded by 1182721.3.2731_18.peg.
- 2-Methyl-4-amino-5-hydroxymethylpyrimidine diphosphate + 4-Methyl-5-(2-phosphoethyl)-thiazole + proton => Diphosphate + Thiamin monophosphate in the cytosol. thiamine-phosphate diphosphorylase (EC 2.5.1.3), encoded by A1YS_RS00525.
- Water + Thiamin monophosphate => hydrogenphosphate + Thiamin in the cytosol. Thiamin Phosphatase (EC 3.1.3.1, 3.1.3.100, 3.1.3.2), encoded by WP_001298457.1.
- ATP + Thiamin => ADP + proton + Thiamin monophosphate in the cytosol. thiamine kinase (EC 2.7.1.89), encoded by A1YS_RS15280 or WP_001116601.1.
- ATP + Thiamin monophosphate => ADP + Thiamine diphosphate in the cytosol. thiamine-phosphate kinase (EC 2.7.4.16), encoded by A1YS_RS18710 or WP_000742109.1.
- 2-Methyl-4-amino-5-hydroxymethylpyrimidine diphosphate + 4-Methyl-5-[2-(phosphonooxy)ethyl]-1,3-thiazole-2-carboxylate + 2 proton <=> Carbon dioxide + Diphosphate + Thiamin monophosphate in the cytosol. Thiamine-phosphate diphosphorylase, encoded by 1182721.3.4706_5.peg.
- Water + Thiamin => 4-Amino-5-hydroxymethyl-2-methylpyrimidine + 4-Methyl-5-(2-hydroxyethyl)-thiazole + proton in the cytosol. thiaminase (EC 3.5.99.2), encoded by WP_001533735.1 or WP_001237080.1 or A1YS_RS17665.
- 4-Methyl-5-(2-hydroxyethyl)-thiazole + ATP => 4-Methyl-5-(2-phosphoethyl)-thiazole + ADP + proton in the cytosol. hydroxyethylthiazole kinase (EC 2.7.1.50), encoded by WP_001195613.1 or A1YS_RS09985.
- 5-amino-1-(5-phospho-D-ribosyl)imidazole + Water + Nicotinamide adenine dinucleotide => 4-Amino-2-methyl-5-phosphomethylpyrimidine + 2 Formate + 3 proton + Nicotinamide adenine dinucleotide - reduced in the cytosol. 4-amino-2-methyl-5-phosphomethylpyrimidine synthetase, no gene assigned.
- 5-amino-1-(5-phospho-D-ribosyl)imidazole + S-Adenosyl-L-methionine => 4-Amino-2-methyl-5-phosphomethylpyrimidine + carbon monoxide + 5-Deoxyadenosine + Formate + 2 proton + L-methionine in the cytosol. 4-amino-2-methyl-5-phosphomethylpyrimidine synthetase, encoded by 1182721.3.4707_16.peg.
- Adenylyl-[ThiS protein] + S-sulfanylcysteine-[IscS protein] + Nicotinamide adenine dinucleotide phosphate - reduced <=> AMP + HS-[IscS protein] + Nicotinamide adenine dinucleotide phosphate + Thiocarboxy-[ThiS protein] in the cytosol. tRNA uracil 4-sulfurtransferase, encoded by 1182721.3.883_15.peg.
- 1-deoxy-D-xylulose 5-phosphate + Iminoglycine + Thiocarboxy-[ThiS protein] <=> 2-[(2R,5Z)-2-Carboxy-4-methylthiazol-5(2H)-ylidene]ethyl phosphate + 2 Water + proton + [ThiS protein] in the cytosol. Thiazole synthase, encoded by 1182721.3.4703.peg.
- ATP + L-cysteine + 1-deoxy-D-xylulose 5-phosphate + L-tyrosine => 4-Hydroxy-benzyl alcohol + 4-Methyl-5-(2-phosphoethyl)-thiazole + L-alanine + AMP + Carbon dioxide + Water + proton + Diphosphate in the cytosol. thiazole phosphate synthesis, encoded by A1YS_RS00540 and unknown gene and (WP_001166248.1 or A1YS_RS00535) and unknown gene and A1YS_RS00530 and unknown gene.